Pyruvate metabolism in Staphylococcus aureus subsp aureus 21252
Subsystem of AGORA2 Staphylococcus aureus subsp aureus 21252, a genome-scale metabolic model of Staphylococcus aureus subsp aureus 21252, version 2.01. It holds 22 reactions and 26 genes.

- Aminoacetaldehyde + H2O + NAD+ <=> Glycine + 2 H+ + NADH in the cytosol. aldehyde dehydrogenase (aminoacetaldehyde, nad[c]) (EC 1.2.1.3), encoded by SA21252_RS16870 or SA21252_RS14845.
- (R)-Acetoin + NAD+ => Diacetyl + H+ + NADH in the cytosol. acetoin dehydrogenase (EC 1.1.1.5), encoded by SA21252_RS07930.
- CO2 + NADH + Succinyl-CoA => 2-Oxoglutarate + CoA + NAD+ in the cytosol. 2-Oxogluterate synthase (EC 1.2.4.2, 1.8.1.4, 2.3.1.61), encoded by SA21252_RS04785 or SA21252_RS04780.
- D-Glyceraldehyde + H+ + NADH <=> Glycerol + NAD+ in the cytosol. alcohol dehydrogenase (glycerol) (EC 1.1.1.1), encoded by SA21252_RS09825 or SA21252_RS08795.
- glycerone + Phosphoenolpyruvate => Dihydroxyacetone phosphate + Pyruvate in the cytosol. Dihydroxyacetone phosphotransferase (EC 2.7.1.121), encoded by SA21252_RS16440 or SA21252_RS16440 or SA21252_RS16435 or SA21252_RS16430.
- D-lactate + NAD+ <=> H+ + NADH + Pyruvate in the cytosol. D-Lactate Dehydrogenase (EC 1.1.1.28), encoded by SA21252_RS15550 or SA21252_RS15725.
- CoA + Pyruvate => Acetyl-CoA + Formate in the cytosol. pyruvate formate lyase (EC 2.3.1.54), encoded by SA21252_RS05380 or SA21252_RS05385.
- Acetaldehyde + CoA + NAD+ <=> Acetyl-CoA + H+ + NADH in the cytosol. acetaldehyde dehydrogenase (acetylating) (EC 1.2.1.10), encoded by SA21252_RS08795.
- Acetyl-CoA + Carboxybiotin-carboxyl-carrier protein => Holocarboxylase (biotin covalent bound to Lys residue of apoC) + Malonyl-CoA in the cytosol. Acetyl-CoA:carbon-dioxide ligase (ADP-forming) (EC 6.4.1.2), encoded by SA21252_RS13280 and SA21252_RS13285.
- Acetyl-CoA + phosphate <=> Acetyl phosphate + CoA in the cytosol. phosphotransacetylase (EC 2.3.1.8), encoded by SA21252_RS09910.
- Acetate + ATP <=> Acetyl phosphate + ADP in the cytosol. acetate kinase (EC 2.7.2.1), encoded by SA21252_RS13340.
- Acetyl phosphate + H2O => Acetate + H+ + phosphate in the cytosol. acylphosphatase (2) (EC 3.6.1.7), encoded by SA21252_RS04740.
- H2O + Pyruvate + Ubiquinone-8 => Acetate + CO2 + Ubiquinol-8 in the cytosol. pyruvate oxidase (EC 1.2.2.2), encoded by SA21252_RS15620 or SA21252_RS15620.
- H+ + Pyruvate => Acetaldehyde + CO2 in the cytosol. pyruvate decarboxylase (EC 4.1.1.1), encoded by SA21252_RS05240.
- H2O + (R)-S-lactoylglutathionate(1-) => Reduced glutathione + H+ + D-lactate in the cytosol. Hydroxyacylglutathione Hydrolase (EC 3.1.2.6), encoded by SA21252_RS06100.
- 2 Ferricytochrome c + D-lactate => 2 Ferrocytochrome C + 2 H+ + Pyruvate in the cytosol. D-Lactate dehydrogenase irreversible (EC 1.1.2.4, 1.1.2.5), encoded by SA21252_RS15550 or SA21252_RS15725.
- D-lactate + Ubiquinone-8 => Pyruvate + Ubiquinol-8 in the cytosol. D-lactate dehydrogenase (EC 1.1.2.4), encoded by SA21252_RS15725 or SA21252_RS15550.
- H2O + (S)-lactaldehyde + NAD+ => 2 H+ + L-lactate + NADH in the cytosol. Lactaldehyde Dehydrogenase (EC 1.2.1.22), encoded by SA21252_RS08700.
- 2 Ferricytochrome c + L-lactate => 2 Ferrocytochrome C + 2 H+ + Pyruvate in the cytosol. L-Lactate dehydrogenase, irreversible, encoded by SA21252_RS15925 or SA21252_RS04400.
- L-lactate + Ubiquinone-8 => Pyruvate + Ubiquinol-8 in the cytosol. L-Lactate dehydrogenase (ubiquinone) (EC 1.1.2.3), encoded by SA21252_RS04400 or SA21252_RS15925.
- L-lactate + Menaquinone 8 => Menaquinol 8 + Pyruvate in the cytosol. L-Lactate dehydrogenase (menaquinone) (EC 1.1.2.3), encoded by SA21252_RS04400 or SA21252_RS15925.
- L-malate + NADP+ => CO2 + NADPH + Pyruvate in the cytosol. Malic Enzyme (NADP) (EC 1.1.1.40), encoded by SA21252_RS13290.